One subsystem of Phenylobacterium-zucineum (paromita98/RECONSTRUCTION-OF-GENOME-SCALE-METABOLIC-MODEL), a genome-scale metabolic model of Phenylobacterium zucineum: 9 reactions and 8 genes.

1. 4-hydroxybenzaldehyde:NAD+ oxidoreductase, EC 1.2.1.28
   H2O + NAD + p-Hydroxybenzaldehyde <-> 2 H+ + NADH + 4-Hydroxybenzoate  (cytosol)
   Genes: NC_011144_1_1841995_1843413 or NC_011144_1_2827533_2826115 or NC_011144_1_3263137_3261725
   KEGG R01293; MetaNetX MNXR105209

2. Benzaldehyde:NAD+ oxidoreductase, EC 1.2.1.29
   H2O + NAD + Benzaldehyde <-> 2 H+ + NADH + Benzoate  (cytosol)
   Genes: NC_011144_1_1842052_1843425 or NC_011144_1_2233759_2232326 or NC_011144_1_2827533_2826115 or NC_011144_1_3263179_3261734
   KEGG R01419, R01486; MetaNetX MNXR96365

3. cyclohexanol:NAD+ oxidoreductase, EC 1.1.1.245
   H+ + NADH + Cyclohexanone <-> NAD + Hexalin  (cytosol)
   Genes: NC_011144_1_3228188_3228952
   KEGG R02229; MetaNetX MNXR107392

4. Phenylethylalcohol:NAD+ oxidoreductase, EC 1.1.1.1
   NAD + 2-phenylethanol <-> H+ + NADH + alpha-Tolualdehyde  (cytosol)
   KEGG R02611; MetaNetX MNXR95722

5. 4-Hydroxyphenylethanol:NAD+ oxidoreductase, EC 1.1.1.1
   NAD + Tyrosol <-> H+ + NADH + 4-Hydroxyphenylacetaldehyde  (cytosol)
   KEGG R04304; MetaNetX MNXR108795

6. p-Methylbenzaldehyde:NADP+ oxidoreductase, EC 1.2.1.7
   H2O + NADP + p-Tolualdehyde <-> 2 H+ + NADPH + Toluate  (cytosol)
   Genes: NC_011144_1_1133395_1132082 or NC_011144_1_1841995_1843413
   KEGG R05289; MetaNetX MNXR109459

7. rxn03934, EC 1.2.1.7
   H2O + NADP + o-Tolualdehyde <-> 2 H+ + NADPH + o-Toluate  (cytosol)
   Genes: NC_011144_1_1133395_1132082 or NC_011144_1_1841995_1843413
   KEGG R05663; MetaNetX MNXR109745

8. rxn03935, EC 1.2.1.7
   H2O + NADP + m-Tolualdehyde <-> 2 H+ + NADPH + m-toluate  (cytosol)
   Genes: NC_011144_1_1133395_1132082 or NC_011144_1_1841995_1843413
   KEGG R05664; MetaNetX MNXR109746

9. 3-hydroxybenzaldehyde:NAD+ oxidoreductase, EC 1.2.1.28
   H2O + NAD + 3-Hydroxybenzaldehyde <-> 2 H+ + NADH + 3-Hydroxybenzoate  (cytosol)
   Genes: NC_011144_1_1841995_1843413 or NC_011144_1_2827533_2826115 or NC_011144_1_3263137_3261725
   KEGG R07667; MetaNetX MNXR111262

Genes: NC_011144_1_1841995_1843413, NC_011144_1_2827533_2826115, NC_011144_1_3263137_3261725, NC_011144_1_1842052_1843425, NC_011144_1_2233759_2232326, NC_011144_1_3263179_3261734, NC_011144_1_3228188_3228952, NC_011144_1_1133395_1132082

Subsystem: toluene degradation to benzoate